Amino sugar and nucleotide sugar metabolism in an organism or community that the file does not name
Subsystem of S70_minglc_871_04-11-2021 (andreas-wagner-uzh/community-assembly-2022), a genome-scale metabolic model of an organism or community that the file does not name. It holds 4 reactions.
The model file names no subsystems; reactions are grouped by the subsystem or pathway that their identifiers have in BiGG, VMH, KEGG or MetaCyc, so a group may be only a fragment of its pathway.

1. UDP-4-dehydro-6-deoxy-glucose 3,5-epimerase (R08704)
   UDP-4-oxo-6-deoxy-D-glucose -> UDP-4-keto-rhamnose  (cytosol)

2. UDP-L-rhamnose:NADP+ 4-oxidoreductase (R08705)
   NADPH + H+ + UDP-4-keto-rhamnose -> NADP + UDP-L-rhamnose  (cytosol)

3. Acetyl-CoA:D-glucosamine N-acetyltransferase (R01204)
   Acetyl-CoA + gam -> CoA + N-Acetyl-D-glucosamine  (cytosol)

4. N-Acetyl-D-glucosamine amidohydrolase (R01200)
   H2O + N-Acetyl-D-glucosamine <-> Acetate + gam  (cytosol)